One subsystem of 796943.122 (emmamglass/ProbioticsAndWomensHealth), a genome-scale metabolic model of Oribacterium parvum ACB1: 14 reactions and 10 genes.
The model file names no subsystems; reactions are grouped by the subsystem or pathway that their identifiers have in BiGG, VMH, KEGG or MetaCyc, so a group may be only a fragment of its pathway.
Gene identifiers with a prefix, such as btrh:F543_17070, appear to be sequence matches in KEGG and can belong to other species.

1. Endotoxin Synthesis (myristoyl transferase), EC 2.3.1.-
   kdo2-lipid a + ACP <-> Lauroyl-KDO2-lipid IV(A) + Myristoyl-ACP  (cytosol)
   Genes: btrh:F543_17070

2. Udp-2,3-Bis(3-Hydroxytetradecanoyl)Glucosamine:2,3-Bis-(3-Hydroxytetradecanoyl)-Alpha-D-Glucosaminyl-1-Phosphate 2,3-Bis(3-Hydroxytetradecanoyl)-Glucosaminyltransferase, EC 2.4.1.182
   UDP-2,3-bis(3-hydroxytetradecanoyl)glucosamine + Lipid X <-> Lipid A disaccharide + UDP  (cytosol)
   Genes: bacc:BRDCF_p905

3. 3-Deoxy-Manno-Octulosonate-8-Phosphatase, EC 3.1.3.45
   3-Deoxy-D-manno-octulosonate8-phosphate + H2O -> KDO + Phosphate  (cytosol)
   Genes: era:ERE_05920

4. Cmp-3-Deoxy-D-Manno-Oct-2-Ulosonate:Lipid Iva 3-Deoxy-D-Manno-Oct-2-Ulosonate Transferase, EC 2.4.99.12
   Lipid IV(A) + CMP-KDO <-> KDO-lipid IV(A) + CMP + H+  (cytosol)
   Genes: hhl:Halha_2401

5. Cmp-3-Deoxy-D-Manno-Oct-2-Ulosonate:(Kdo)-Lipid Iva 3-Deoxy-D-Manno-Oct-2-Ulosonate Transferase, EC 2.4.99.13
   CMP-KDO + KDO-lipid IV(A) <-> kdo2-lipid iva + CMP + H+  (cytosol)
   Genes: hhl:Halha_2401

6. sedoheptulose 7-phosphate isomerase, EC 5.3.1.28
   Sedoheptulose7-phosphate <-> D-Glycero-D-manno-heptose7-phosphate  (cytosol)
   Genes: tpi:TREPR_2397

7. D-glycero-D-manno-heptose 7-phosphate kinase, EC 2.7.1.167
   D-Glycero-D-manno-heptose7-phosphate + ATP <-> D-Glycero-D-manno-heptose1-7-bisphosphate + ADP + H+  (cytosol)
   Genes: sua:Saut_1568

8. D-Glycero-Beta-D-Manno-Heptose 1,7-Bisphosphate 7-Phosphohydrolase, EC 3.1.3.82
   H2O + D-Glycero-D-manno-heptose1-7-bisphosphate <-> Phosphate + D-Glycero-D-manno-heptose1-phosphate  (cytosol)
   Genes: csh:Closa_3797

9. D-glycero-D-manno-hepose 1-phosphate adenyltransferase, EC 2.7.7.70
   D-Glycero-D-manno-heptose1-phosphate + ATP -> PPi + ADP-D-glycero-D-manno-heptose  (cytosol)
   Genes: sua:Saut_1568

10. ADP-D-glycero-D-manno-heptose 6-epimerase, EC 5.1.3.20
   ADP-D-glycero-D-manno-heptose <-> ADP-L-glycero-D-manno-heptose  (cytosol)
   Genes: amic:Ami3637_06350

11. D-glycero-alpha-D-manno-heptose 7-phosphate aldose-ketose-isomerase, EC 5.3.1.28
   Sedoheptulose7-phosphate <-> (5R)-5-[(1R)-1-hydroxy-2-(phosphonatooxy)ethyl]-alpha-D-lyxopyranose  (cytosol)
   Genes: tpi:TREPR_2397

12. ATP:D-glycero-alpha-D-manno-heptose 7-phosphate 1-phosphotransferase, EC 2.7.1.168
   ATP + (5R)-5-[(1R)-1-hydroxy-2-(phosphonatooxy)ethyl]-alpha-D-lyxopyranose <-> (5R)-5-[(1R)-1-hydroxy-2-(phosphonatooxy)ethyl]-1-O-phosphonato-alpha-D-lyxopyranose + ADP + H+  (cytosol)
   Genes: rto:RTO_07330

13. D-Glycero-Alpha-D-Manno-Heptose 1,7-Bisphosphate 7-Phosphohydrolase, EC 3.1.3.83
   (5R)-5-[(1R)-1-hydroxy-2-(phosphonatooxy)ethyl]-1-O-phosphonato-alpha-D-lyxopyranose + H2O <-> 1-O-phosphonato-D-glycero-alpha-D-manno-heptopyranose + Phosphate  (cytosol)
   Genes: csh:Closa_3797

14. Gtp:D-Glycero-Alpha-D-Manno-Heptose 1-Phosphate Guanylyltransferase, EC 2.7.7.71
   GTP + 1-O-phosphonato-D-glycero-alpha-D-manno-heptopyranose <-> GDP-D-alpha-D-heptose + PPi  (cytosol)
   Genes: csh:Closa_3799

Genes: amic:Ami3637_06350, btrh:F543_17070, bacc:BRDCF_p905, sua:Saut_1568, csh:Closa_3797, csh:Closa_3799, era:ERE_05920, hhl:Halha_2401, tpi:TREPR_2397, rto:RTO_07330

Subsystem: Lipopolysaccharide biosynthesis